Taurine and hypotaurine metabolism in Lactiplantibacillus plantarum
Subsystem of Lactobacillus plantarum strain RI-513 (Tjmoutinho/Lactobacillus), a genome-scale metabolic model of Lactiplantibacillus plantarum. It holds 3 reactions and 6 genes.
The model file names no subsystems; reactions are grouped by the subsystem or pathway that their identifiers have in BiGG, VMH, KEGG or MetaCyc, so a group may be only a fragment of its pathway.

1. ATP:acetate phosphotransferase (rxn00225_c), EC 2.7.2.1, 2.7.2.15
   ATP + Acetate ⇌ ADP + Acetylphosphate  (cytosol)
   Genes: 1590_._382_._peg_._1268 or 1590_._382_._peg_._1297 or 1590_._382_._peg_._2178

2. acetyl-CoA:phosphate acetyltransferase (rxn00173_c), EC 2.3.1.8
   Phosphate + Acetyl-CoA ⇌ CoA + Acetylphosphate  (cytosol)
   Genes: 1590_._382_._peg_._2067

3. L-arginine:taurine amidinotransferase (rxn14301_c), EC 2.1.4.1
   L-Arginine + Taurine ⇌ Ornithine + Taurocyamine  (cytosol)
   Genes: 1590_._382_._peg_._588 or 1590_._382_._peg_._650

Genes: 1590_._382_._peg_._1268, 1590_._382_._peg_._1297, 1590_._382_._peg_._2178, 1590_._382_._peg_._588, 1590_._382_._peg_._650, 1590_._382_._peg_._2067